Carotenoid biosynthesis in an organism or community that the file does not name
Subsystem of ModelinRefCondition_acg5sa_c (bgoli/cbmpy-dev), a genome-scale metabolic model of an organism or community that the file does not name. It holds 13 reactions.
The model file names no subsystems; reactions are grouped by the subsystem or pathway that their identifiers have in BiGG, VMH, KEGG or MetaCyc, so a group may be only a fragment of its pathway.

- 2 Geranylgeranyl diphosphate => Diphosphate + Prephytoene diphosphate in the cytosol. Geranylgeranyl-diphosphate_geranylgeranyl-diphosphate geranylgeranyltransferase (EC 2.5.1.32, 2.5.1.99), no gene assigned.
- Prephytoene diphosphate => Diphosphate + Phytoene in the cytosol. prephytoene diphosphate_geranylgeranyl-diphosphategeranylgeranyltransferase, no gene assigned.
- NAD+ + Phytoene => H+ + NADH + Phytofluene in the cytosol. Phytoene dehydrogenase, no gene assigned.
- NADP+ + Phytofluene => H+ + NADPH + zeta-Carotene in the cytosol. Phytofluene dehydrogenase(2), no gene assigned.
- H+ + O2 + NADPH + zeta-Carotene => 2 H2O + NADP+ + Neurosporene in the cytosol. zeta-carotene desaturase, no gene assigned.
- H+ + O2 + NADPH + Neurosporene => 2 H2O + NADP+ + Lycopene in the cytosol. zeta-carotene desaturase(2), no gene assigned.
- Lycopene => gamma-Carotene in the cytosol. Lycopene cyclase (EC 5.5.1.19), no gene assigned.
- gamma-Carotene => beta-Carotene in the cytosol. gamma carotene bcyclase (EC 5.5.1.19), no gene assigned.
- O2 + beta-Carotene => H2O + Echinenone in the cytosol. beta-carotene ketolase (EC 1.13.99, 1.14.99), no gene assigned.
- H+ + O2 + NADPH + beta-Carotene => H2O + NADP+ + beta-Cryptoxanthin in the cytosol. beta-carotene hydroxylase, no gene assigned.
- H+ + O2 + NADPH + beta-Cryptoxanthin => H2O + NADP+ + Zeaxanthin in the cytosol. beta-carotene hydroxylase, no gene assigned.
- NAD+ + Phytofluene => H+ + NADH + zeta-Carotene in the cytosol. Phytofluene dehydrogenase, no gene assigned.
- NADP+ + Phytoene => H+ + NADPH + Phytofluene in the cytosol. Phytoene dehydrogenase(2), no gene assigned.